Phenylalanine metabolism in Bacteroides vulgatus ERR2230095
Subsystem of AGORA2 Bacteroides vulgatus ERR2230095, a genome-scale metabolic model of Bacteroides vulgatus ERR2230095, version 2.01. It holds 12 reactions and 11 genes.

reaction | equation | compartment | EC | gene rule | PMID
3-deoxy-D-arabino-heptulosonate 7-phosphate synthetase | D-Erythrose 4-phosphate + Water + Phosphoenolpyruvate -> 2-Dehydro-3-deoxy-D-arabino-heptonate 7-phosphate + hydrogenphosphate | cytosol | 4.1.2.15 | unknown genes and ERR2230095.contigs.RAST.CDS.2415 | -
3-dehydroquinate synthase | 2-Dehydro-3-deoxy-D-arabino-heptonate 7-phosphate -> 3-Dehydroquinate + hydrogenphosphate | cytosol | 4.2.3.4 | ERR2230095.contigs.RAST.CDS.61 | -
3-dehydroquinate dehydratase, irreversible | 3-Dehydroquinate -> 3-Dehydroshikimate + Water | cytosol | 4.2.1.10 | ERR2230095.contigs.RAST.CDS.2669 | -
shikimate dehydrogenase | 3-Dehydroshikimate + proton + Nicotinamide adenine dinucleotide phosphate - reduced <-> Nicotinamide adenine dinucleotide phosphate + Shikimate | cytosol | 1.1.1.25 | ERR2230095.contigs.RAST.CDS.391 | -
shikimate kinase | ATP + Shikimate -> ADP + proton + Shikimate 5-phosphate | cytosol | 2.7.1.71 | ERR2230095.contigs.RAST.CDS.3281 | -
3-phosphoshikimate 1-carboxyvinyltransferase | Phosphoenolpyruvate + Shikimate 5-phosphate <-> 5-O-(1-Carboxyvinyl)-3-phosphoshikimate + hydrogenphosphate | cytosol | 2.5.1.19 | ERR2230095.contigs.RAST.CDS.1909 | -
chorismate synthase | 5-O-(1-Carboxyvinyl)-3-phosphoshikimate -> chorismate + hydrogenphosphate | cytosol | 4.2.3.5 | ERR2230095.contigs.RAST.CDS.387 | -
chorismate mutase | chorismate -> Prephenate | cytosol | 5.4.99.5 | - | -
L-arogenate:2-oxoglutarate aminotransferase | L-Arogenate + Oxaloacetate <-> L-aspartate + Prephenate | cytosol | 2.6.1.57 | ERR2230095.contigs.RAST.CDS.2414 | -
prephenate dehydratase | proton + Prephenate -> Carbon dioxide + Water + keto-phenylpyruvate | cytosol | 4.2.1.51 | ERR2230095.contigs.RAST.CDS.2413 | -
Phenylalanine Transaminase | 2-Oxoglutarate + L-phenylalanine <-> L-glutamate + keto-phenylpyruvate | cytosol | 2.6.1.1, 2.6.1.42, 2.6.1.5, 2.6.1.57, 2.6.1.58, 2.6.1.9 | ERR2230095.contigs.RAST.CDS.2414 or (unknown gene and ERR2230095.contigs.RAST.CDS.3974) | -
4-hydroxy-2-oxopentanoate aldolase | 4-Hydroxy-2-oxopentanoate -> Acetaldehyde + Pyruvate | cytosol | 4.1.3.39 | ERR2230095.contigs.RAST.CDS.1565 | -